AGORA2 Salmonella enterica subsp enterica serovar Enteritidis str SARB17: Drug metabolism
Organism: Salmonella enterica subsp enterica serovar Enteritidis str SARB17
12 reactions and 4 genes.

reaction | equation | compartment | EC | gene rule | PMID
56DFURADH: Dihydrouracil Dehydrogenase (NADP) (5,6-dihydro-fluorouracil) | 5,6-Dihydro-5-fluorouracil + NADP+ ⇌ 5-Fluorouracil + H+ + NADPH | cytosol | - | 1029984.3.4182_36.peg or 1029984.3.4183_36.peg | -
AC5ASAc: 5-aminosalicylic acid acetylation | 5-Aminosalicylic Acid (Mesalamine) + Acetyl-CoA → N-Acetyl-5-Aminosalicylic Acid + CoA | cytosol | - | 1029984.3.4095_48.peg | -
CAP_NRepp: Chloramphenicol Microbiota nitroreduction, periplasmatic | Chloramphenicol [periplasm] + H+ [cytosol] + NADPH [cytosol] ⇌ H2O [cytosol] + NADP+ [cytosol] + Nitrosochloramphenicol [periplasm] | several | - | - | -
CCOuqpp: Cytochrome Cbb3 oxidase (Ubiquinol), periplasmatic | 4 H+ [cytosol] + 0.5 O2 [cytosol] + Ubiquinol-8 [cytosol] → H2O [cytosol] + 4 H+ [periplasm] + Ubiquinone-8 [cytosol] | several | - | - | -
CZP_NRepp: Clonazepam Microbiota nitroreduction, periplasmatic | Clonazepam [periplasm] + 3 H+ [cytosol] + 3 NADPH [cytosol] ⇌ 7-Aminoclonazepam [periplasm] + 2 H2O [cytosol] + 3 NADP+ [cytosol] | several | - | - | -
FCSND: Cytosine Deaminase (5-Fluorocytosine) | 5-Fluorocytosine + H2O + H+ → 5-Fluorouracil + Ammonium | cytosol | - | 1029984.3.1223.peg | -
HKtpp: H+/K+ Gastric/Non-Gastric P-ATPase And ABC ATPase, periplasmatic | ATP [cytosol] + H2O [cytosol] + potassium [periplasm] → ADP [cytosol] + H+ [periplasm] + potassium [cytosol] + phosphate [cytosol] | several | 3.6.3.10, 3.6.3.12 | - | -
ISNZDAc: 5-aminosalicylic acid acetylation | Acetyl-CoA + Isoniazid ⇌ N-Acetylisoniazid + CoA | cytosol | - | 1029984.3.4095_48.peg | -
NZP_NRepp: Nitrazepam Microbiota nitroreduction, periplasmatic | 3 H+ [periplasm] + 3 NADPH [cytosol] + Nitrazepam, Benzalin, Neozepam [periplasm] ⇌ 7-Amino Nitrozepam [periplasm] + 2 H2O [periplasm] + 3 NADP+ [cytosol] | several | - | - | -
SELRdmqpp: Selenate reductase (2-demethylmenaquinone), periplasmatic | 2-Demethylmenaquinol 8 [cytosol] + selenate [periplasm] → 2-Demethylmenaquinone 8 [cytosol] + H2O [periplasm] + selenite [periplasm] | several | - | - | -
SELRmqpp: Selenate reductase (Menaquinol), periplasmatic | Menaquinol 8 [cytosol] + selenate [periplasm] → H2O [periplasm] + Menaquinone 8 [cytosol] + selenite [periplasm] | several | - | - | -
THD2pp: NAD(P) transhydrogenase, periplasmatic | 2 H+ [periplasm] + NADH [cytosol] + NADP+ [cytosol] → 2 H+ [cytosol] + NAD+ [cytosol] + NADPH [cytosol] | several | 1.6.1.1 | - | -